Phosphatidylethanolamine Biosynthesis PE(16:1(9Z)/20:4(5Z,8Z,11Z,14Z)) (SMP0071408, PW072424)

Organism: Mus musculus
Category: Metabolite Pathway / Metabolic
Propagated by homology from PW016060

Description
Phosphatidylethanolamines (PE) are a class of phospholipids that incorporate a phosphoric acid headgroup into a diacylglycerol backbone. They are the second most abundant phospholipid in eukaryotic cell membranes, and contrary to phosphatidylcholine, it is concentrated with phosphatidylserine in the cell membrane's inner leaflet. In the visualization, all enzymes that are dark green in colour are membrane-localized. The first pathway synthesizes phosphatidylethanolamine from ethanolamine via the Kennedy pathway. First, the cytosol-localized enzyme choline/ethanolamine kinase catalyzes the conversion of choline into phosphocholine. Second, choline-phosphate cytidylyltransferase, localized to the endoplasmic reticulum membrane, catalyzes the conversion of phosphocholine to CDP-choline. Last, choline/ethanolaminephosphotransferase catalyzes phosphatidylcholine biosynthesis from CDP-choline. It requires either magnesium or manganese ions as cofactors. Phosphatidylethanolamine is also synthesized from phosphatidylserine at the mitochondrial inner membrane by phosphatidylserine decarboxylase. Phosphatidylserine, itself, is synthesized using a base-exchange reaction with phosphatidylcholine. This reaction is catalyzed by phosphatidylserine synthase which is located in the endoplasmic reticulum membrane.

Reactions and transport
1. L-Serine + PC(16:1(9Z)/20:4(5Z,8Z,11Z,14Z)) => Choline + PS(16:1(9Z)/20:4(5Z,8Z,11Z,14Z)); catalysed by Phosphatidylserine synthase 1 (Ptdss1); EC 2.7.8.-
2. Transport: PS(16:1(9Z)/20:4(5Z,8Z,11Z,14Z)) [Endoplasmic Reticulum Membrane] => PS(16:1(9Z)/20:4(5Z,8Z,11Z,14Z)) [Mitochondrial Inner Membrane]
3. PS(16:1(9Z)/20:4(5Z,8Z,11Z,14Z)) => PE(16:1(9Z)/20:4(5Z,8Z,11Z,14Z)) + Carbon dioxide; catalysed by Phosphatidylserine decarboxylase proenzyme, mitochondrial (Pisd)
4. Transport: PE(16:1(9Z)/20:4(5Z,8Z,11Z,14Z)) [Endoplasmic Reticulum Membrane] => PE(16:1(9Z)/20:4(5Z,8Z,11Z,14Z)) [Mitochondrial Inner Membrane]
5. Ethanolamine + Adenosine triphosphate => Adenosine diphosphate + Hydrogen Ion + O-Phosphoethanolamine; catalysed by Choline kinase alpha (Chka); EC 2.7.1.82
6. Cytidine triphosphate + O-Phosphoethanolamine => CDP-Ethanolamine + Pyrophosphate; catalysed by Ethanolamine-phosphate cytidylyltransferase (Pcyt2); EC 2.7.7.14
7. CDP-Ethanolamine + DG(16:1(9Z)/20:4(5Z,8Z,11Z,14Z)/0:0) => Cytidine monophosphate + PE(16:1(9Z)/20:4(5Z,8Z,11Z,14Z)); catalysed by Choline/ethanolaminephosphotransferase 1 (Cept1)

Linked pathways
Phosphatidylcholine Biosynthesis via PC(16:1(9Z)/20:4(5Z,8Z,11Z,14Z))

Proteins
Phosphatidylserine synthase 1 (Ptdss1, Q99LH2); Ethanolamine-phosphate cytidylyltransferase (Pcyt2, Q922E4); Choline kinase alpha (Chka, O54804); Choline/ethanolaminephosphotransferase 1 (Cept1, Q8BGS7); Phosphatidylserine decarboxylase proenzyme, mitochondrial (Pisd, Q8BSF4)

Metabolites
Adenosine diphosphate; Adenosine triphosphate; CDP-Ethanolamine; Carbon dioxide; Choline; Cytidine monophosphate; Cytidine triphosphate; DG(16:1(9Z)/20:4(5Z,8Z,11Z,14Z)/0:0); Ethanolamine; Hydrogen Ion; L-Serine; O-Phosphoethanolamine; PC(16:1(9Z)/20:4(5Z,8Z,11Z,14Z)); PE(16:1(9Z)/20:4(5Z,8Z,11Z,14Z)); PS(16:1(9Z)/20:4(5Z,8Z,11Z,14Z)); Pyrophosphate

References
PMID 19468303, PMID 15489334, PMID 15161093, PMID 21183079, PMID 10432300, PMID 16141072, PMID 6862014